mbry_add_from_modelseed_4.xml_model (xinlia/BuildGEM): Galactose metabolism
Organism: Methylocystis bryophila
8 reactions.
The model file names no subsystems; reactions are grouped by the subsystem or pathway that their identifiers have in BiGG, VMH, KEGG or MetaCyc, so a group may be only a fragment of its pathway.

reaction | equation | compartment | EC | gene rule | PMID
rxn00214_c0: UDPglucose 4-epimerase | UDP-glucose ⇌ UDP-galactose | cytosol | 5.1.3.2 | - | -
rxn00701_c0: UDPglucose:alpha-D-galactose-1-phosphate uridylyltransferase | UDP-glucose + D-Galactose 1-phosphate ⇌ UDP-galactose + Glucose-1-phosphate | cytosol | 2.7.7.12 | - | -
rxn02317_c0: ITP:D-Tagatose 6-phosphate 1-phosphotransferase | ITP + D-Tagatose 6-phosphate ⇌ H+ + IDP + D-Tagatose 1,6-biphosphate | cytosol | 2.7.1.11 | - | -
rxn02315_c0: CTP:D-Tagatose 6-phosphate 1-phosphotransferase | CTP + D-Tagatose 6-phosphate ⇌ H+ + CDP + D-Tagatose 1,6-biphosphate | cytosol | 2.7.1.11 | - | -
rxn02314_c0: ATP:D-tagatose-6-phosphate 1-phosphotransferase | D-Tagatose 6-phosphate + ATP ⇌ D-Tagatose 1,6-biphosphate + ADP + H+ | cytosol | 2.7.1.11, 2.7.1.144, 2.7.1.56 | - | -
rxn02316_c0: UTP:D-Tagatose 6-phosphate 1-phosphotransferase | UTP + D-Tagatose 6-phosphate ⇌ UDP + H+ + D-Tagatose 1,6-biphosphate | cytosol | 2.7.1.11 | - | -
rxn05929_c0: Galactan galactohydrolase | H2O → Galactose | cytosol | 3.2.1.23, 3.2.1.145 | - | -
rxn00808_c0: ATP:D-galactose 1-phosphotransferase | ATP + Galactose → D-Galactose 1-phosphate + ADP + H+ | cytosol | 2.7.1.6 | - | -